De Novo Triacylglycerol Biosynthesis TG(18:3(6Z,9Z,12Z)/22:6(4Z,7Z,10Z,13Z,16Z,19Z)/18:4(6Z,9Z,12Z,15Z)) (PW174979)

Organism: Rattus norvegicus
Category: Metabolic
Propagated by homology from PW025591

Description
A triglyceride (TG, triacylglycerol, TAG, or triacylglyceride) is an ester derived from glycerol and three fatty acids. Triglycerides are the main constituents of body fat in humans and other animals, as well as vegetable fat. They are also present in the blood to enable the bidirectional transference of adipose fat and blood glucose from the liver, and are a major component of human skin oils. (Wikipedia) De novo biosynthesis of triglycerides is also known as the phosphatidic acid pathway, and it is mainly associated with the liver and adipose tissue. All membrane-localized enzymes are coloured dark green in the image. First, dihydroxyacetone phosphate (or glycerone phosphate) from glycolysis is used by the cytosolic enzyme glycerol-3-phosphate dehydrogenase [NAD(+)] to synthesize sn-glycerol 3-phosphate. Second, the mitochondrial outer membrane enzyme glycerol-3-phosphate acyltransferase esterifies an acyl-group to the sn-1 position of sn-glycerol 3-phosphate to form 1-acyl-sn-glycerol 3-phosphate (lysophosphatidic acid or LPA). The next three steps are localized to the endoplasmic reticulum membrane. The enzyme 1-acyl-sn-glycerol-3-phosphate acyltransferase converts LPA into phosphatidic acid (1,2-diacyl-sn-glycerol 3-phosphate) by esterifying an acyl-group to the sn-2 position of the glycerol backbone. Next, magnesium-dependent phosphatidate phosphatase catalyzes the conversion of phosphatidic acid into diacylglycerol. Last, the enzyme diacylglycerol O-acyltransferase synthesizes triacylglycerol from diacylglycerol and a fatty acyl-CoA.

Reactions among these elements
1. Dihydroxyacetone phosphate + NADH => Glycerol 3-phosphate + NAD; catalysed by Glycerol-3-phosphate dehydrogenase [NAD(+)], cytoplasmic
2. γ-Linolenoyl-CoA + Glycerol 3-phosphate => Coenzyme A + LysoPA(18:3(6Z,9Z,12Z)/0:0); catalysed by Glycerol-3-phosphate acyltransferase (Gpat2)
3. LysoPA(18:3(6Z,9Z,12Z)/0:0) + Docosahexaenoyl-CoA => Coenzyme A + PA(18:3(6Z,9Z,12Z)/22:6(4Z,7Z,10Z,13Z,16Z,19Z)); catalysed by 1-Acyl-sn-glycerol-3-phosphate acyltransferase
4. PA(18:3(6Z,9Z,12Z)/22:6(4Z,7Z,10Z,13Z,16Z,19Z)) + Water => DG(18:3(6Z,9Z,12Z)/22:6(4Z,7Z,10Z,13Z,16Z,19Z)/0:0) + Phosphate; catalysed by Phosphatidate phosphatase
5. DG(18:3(6Z,9Z,12Z)/22:6(4Z,7Z,10Z,13Z,16Z,19Z)/0:0) + Stearidonoyl-CoA => TG(18:3(6Z,9Z,12Z)/22:6(4Z,7Z,10Z,13Z,16Z,19Z)/18:4(6Z,9Z,12Z,15Z)) + Coenzyme A; catalysed by Diacylglycerol O-acyltransferase

Proteins
Glycerol-3-phosphate dehydrogenase [NAD(+)], cytoplasmic (Gpd1, Q5I0F4)

Metabolites
Coenzyme A; DG(18:3(6Z,9Z,12Z)/22:6(4Z,7Z,10Z,13Z,16Z,19Z)/0:0); Dihydroxyacetone phosphate; Docosahexaenoyl-CoA; Glycerol 3-phosphate; Hydrogen Ion; LysoPA(18:3(6Z,9Z,12Z)/0:0); NAD; NADH; PA(18:3(6Z,9Z,12Z)/22:6(4Z,7Z,10Z,13Z,16Z,19Z)); Phosphate; Stearidonoyl-CoA; TG(18:3(6Z,9Z,12Z)/22:6(4Z,7Z,10Z,13Z,16Z,19Z)/18:4(6Z,9Z,12Z,15Z)); Water; γ-Linolenoyl-CoA